modelPP_Glucoseoxidase (edkerk/pcSecYeastSpecies): Reactions with no subsystem (part 9 of 129)
Organism: Komagataella phaffii GS115
18094 reactions and 849 genes.

1444. r_PAS_chr1-1_0169_peptide_translation
   922 H2O + 461 ATP + 461 GTP + 7 L-Tyrosyl-tRNA(Tyr) + 19 L-Alanyl-tRNA(Ala) + 15 L-Arginyl-tRNA(Arg) + 13 L-Asparaginyl-tRNA(Asn) + 2 L-Cysteinyl-tRNA(Cys) + 11 L-Glutaminyl-tRNA(Gln) + 15 Glycyl-tRNA(Gly) + 11 L-Histidyl-tRNA(His) + 11 L-Isoleucyl-tRNA(Ile) + 24 L-Leucyl-tRNA(Leu) + 11 L-Lysine-tRNA (Lys) + 8 L-Methionyl-tRNA (Met) + 4 L-Phenylalanyl-tRNA(Phe) + 7 L-Prolyl-tRNA(Pro) + 8 L-Seryl-tRNA(Ser) + 15 L-Threonyl-tRNA(Thr) + 4 L-Tryptophanyl-tRNA(Trp) + 17 L-Valyl-tRNA(Val) + 9 L-Aspartyl-tRNA(Asp) + 19 L-Glutamyl-tRNA(Glu) => 922 H+ + 922 Phosphate + 461 ADP + 461 GDP + 7 tRNA(Tyr) + 19 tRNA(Ala) + 15 tRNA(Arg) + 13 tRNA(Asn) + 2 tRNA(Cys) + 11 tRNA(Gln) + 15 tRNA(Gly) + 11 tRNA(His) + 11 tRNA(Ile) + 24 tRNA(Leu) + 11 tRNA(Lys) + 8 tRNA(Met) + 4 tRNA(Phe) + 7 tRNA(Pro) + 8 tRNA(Ser) + 15 tRNA(Thr) + 4 tRNA(Trp) + 17 tRNA(Val) + 9 tRNA(Asp) + 19 tRNA (Glu) + PAS_chr1-1_0169_peptide  (cytoplasm)

1445. r_PAS_chr1-1_0172_peptide_translation
   466 H2O + 233 ATP + 233 GTP + 6 L-Tyrosyl-tRNA(Tyr) + 7 L-Alanyl-tRNA(Ala) + 9 L-Arginyl-tRNA(Arg) + 5 L-Asparaginyl-tRNA(Asn) + 4 L-Cysteinyl-tRNA(Cys) + 6 L-Glutaminyl-tRNA(Gln) + 4 Glycyl-tRNA(Gly) + 4 L-Histidyl-tRNA(His) + 5 L-Isoleucyl-tRNA(Ile) + 12 L-Leucyl-tRNA(Leu) + 11 L-Lysine-tRNA (Lys) + 4 L-Methionyl-tRNA (Met) + L-Phenylalanyl-tRNA(Phe) + 4 L-Prolyl-tRNA(Pro) + 6 L-Seryl-tRNA(Ser) + 3 L-Threonyl-tRNA(Thr) + 2 L-Tryptophanyl-tRNA(Trp) + 4 L-Valyl-tRNA(Val) + 7 L-Aspartyl-tRNA(Asp) + 12 L-Glutamyl-tRNA(Glu) => 466 H+ + 466 Phosphate + 233 ADP + 233 GDP + 6 tRNA(Tyr) + 7 tRNA(Ala) + 9 tRNA(Arg) + 5 tRNA(Asn) + 4 tRNA(Cys) + 6 tRNA(Gln) + 4 tRNA(Gly) + 4 tRNA(His) + 5 tRNA(Ile) + 12 tRNA(Leu) + 11 tRNA(Lys) + 4 tRNA(Met) + tRNA(Phe) + 4 tRNA(Pro) + 6 tRNA(Ser) + 3 tRNA(Thr) + 2 tRNA(Trp) + 4 tRNA(Val) + 7 tRNA(Asp) + 12 tRNA (Glu) + PAS_chr1-1_0172_peptide  (cytoplasm)

1446. PAS_chr1-1_0172_Post_translation_PSTA_sec_RAC_complex
   PAS_chr1-1_0172_peptide => PAS_chr1-1_0172_translocate_1  (cytoplasm)

1447. PAS_chr1-1_0172_Post_translation_PSTA_sec_Ssa1_Ydj1_Snl1_complex
   H2O + ATP + PAS_chr1-1_0172_translocate_1 => H+ + Phosphate + ADP + PAS_chr1-1_0172_translocate_2  (cytoplasm)

1448. PAS_chr1-1_0172_Post_translation_PSTA_sec_SEC61SEC63C_complex
   PAS_chr1-1_0172_translocate_2 => PAS_chr1-1_0172_translocate_3  (cytoplasm)

1449. r_PAS_chr1-1_0184_peptide_translation
   2638 H2O + 1319 ATP + 1319 GTP + 30 L-Tyrosyl-tRNA(Tyr) + 44 L-Alanyl-tRNA(Ala) + 35 L-Arginyl-tRNA(Arg) + 23 L-Asparaginyl-tRNA(Asn) + 5 L-Cysteinyl-tRNA(Cys) + 21 L-Glutaminyl-tRNA(Gln) + 30 Glycyl-tRNA(Gly) + 20 L-Histidyl-tRNA(His) + 40 L-Isoleucyl-tRNA(Ile) + 53 L-Leucyl-tRNA(Leu) + 42 L-Lysine-tRNA (Lys) + 14 L-Methionyl-tRNA (Met) + 41 L-Phenylalanyl-tRNA(Phe) + 35 L-Prolyl-tRNA(Pro) + 55 L-Seryl-tRNA(Ser) + 32 L-Threonyl-tRNA(Thr) + 6 L-Tryptophanyl-tRNA(Trp) + 36 L-Valyl-tRNA(Val) + 55 L-Aspartyl-tRNA(Asp) + 42 L-Glutamyl-tRNA(Glu) => 2638 H+ + 2638 Phosphate + 1319 ADP + 1319 GDP + 30 tRNA(Tyr) + 44 tRNA(Ala) + 35 tRNA(Arg) + 23 tRNA(Asn) + 5 tRNA(Cys) + 21 tRNA(Gln) + 30 tRNA(Gly) + 20 tRNA(His) + 40 tRNA(Ile) + 53 tRNA(Leu) + 42 tRNA(Lys) + 14 tRNA(Met) + 41 tRNA(Phe) + 35 tRNA(Pro) + 55 tRNA(Ser) + 32 tRNA(Thr) + 6 tRNA(Trp) + 36 tRNA(Val) + 55 tRNA(Asp) + 42 tRNA (Glu) + PAS_chr1-1_0184_peptide  (cytoplasm)

1450. PAS_chr1-1_0184 folding into c (PAS_chr1-1_0184_folding_c)
   PAS_chr1-1_0184_peptide => PAS_chr1-1_0184_folding  (cytoplasm)

1451. GLUCYS_no_1_fwd_complex_formation
   PAS_chr1-1_0184_folding => GLUCYS_no_1_fwd_complex  (cytoplasm)

1452. PAS_chr1-1_0184 Misfolding (PAS_chr1-1_0184_misfold_c)
   PAS_chr1-1_0184_folding => PAS_chr1-1_0184_misfolding  (cytoplasm)

1453. PAS_chr1-1_0184 Misfolding (PAS_chr1-1_0184_degradation_misfolding_c)
   PAS_chr1-1_0184_misfolding => PAS_chr1-1_0184_subunit  (cytoplasm)

1454. r_PAS_chr1-1_0184_subunit_degradation
   855 H2O + 855 ATP + PAS_chr1-1_0184_subunit => 855 H+ + 855 Phosphate + 21 L-Glutamine + 42 L-Glutamate + 855 ADP + 14 L-Methionine + 55 L-Serine + 44 L-Alanine + 55 L-Aspartate + 30 Glycine + 23 L-Asparagine + 35 L-Arginine + 6 L-Tryptophan + 41 L-Phenylalanine + 42 L-Lysine + 30 L-Tyrosine + 32 L-Threonine + 5 L-Cysteine + 53 L-Leucine + 20 L-Histidine + 36 L-Valine + 35 L-Proline + 40 L-Isoleucine  (cytoplasm)

1455. r_PAS_chr1-1_0191_peptide_translation
   826 H2O + 413 ATP + 413 GTP + 3 L-Tyrosyl-tRNA(Tyr) + 17 L-Alanyl-tRNA(Ala) + 6 L-Arginyl-tRNA(Arg) + 13 L-Asparaginyl-tRNA(Asn) + 8 L-Glutaminyl-tRNA(Gln) + 13 Glycyl-tRNA(Gly) + L-Histidyl-tRNA(His) + 9 L-Isoleucyl-tRNA(Ile) + 27 L-Leucyl-tRNA(Leu) + 15 L-Lysine-tRNA (Lys) + 3 L-Methionyl-tRNA (Met) + 6 L-Phenylalanyl-tRNA(Phe) + 5 L-Prolyl-tRNA(Pro) + 22 L-Seryl-tRNA(Ser) + 18 L-Threonyl-tRNA(Thr) + 22 L-Valyl-tRNA(Val) + 12 L-Aspartyl-tRNA(Asp) + 6 L-Glutamyl-tRNA(Glu) => 826 H+ + 826 Phosphate + 413 ADP + 413 GDP + 3 tRNA(Tyr) + 17 tRNA(Ala) + 6 tRNA(Arg) + 13 tRNA(Asn) + 8 tRNA(Gln) + 13 tRNA(Gly) + tRNA(His) + 9 tRNA(Ile) + 27 tRNA(Leu) + 15 tRNA(Lys) + 3 tRNA(Met) + 6 tRNA(Phe) + 5 tRNA(Pro) + 22 tRNA(Ser) + 18 tRNA(Thr) + 22 tRNA(Val) + 12 tRNA(Asp) + 6 tRNA (Glu) + PAS_chr1-1_0191_peptide  (cytoplasm)

1456. r_PAS_chr1-1_0195_peptide_translation
   1170 H2O + 585 ATP + 585 GTP + 7 L-Tyrosyl-tRNA(Tyr) + 30 L-Alanyl-tRNA(Ala) + 19 L-Arginyl-tRNA(Arg) + 12 L-Asparaginyl-tRNA(Asn) + 22 L-Glutaminyl-tRNA(Gln) + 14 Glycyl-tRNA(Gly) + 2 L-Histidyl-tRNA(His) + 15 L-Isoleucyl-tRNA(Ile) + 22 L-Leucyl-tRNA(Leu) + 26 L-Lysine-tRNA (Lys) + 7 L-Methionyl-tRNA (Met) + 10 L-Phenylalanyl-tRNA(Phe) + 5 L-Prolyl-tRNA(Pro) + 15 L-Seryl-tRNA(Ser) + 17 L-Threonyl-tRNA(Thr) + 19 L-Valyl-tRNA(Val) + 18 L-Aspartyl-tRNA(Asp) + 32 L-Glutamyl-tRNA(Glu) => 1170 H+ + 1170 Phosphate + 585 ADP + 585 GDP + 7 tRNA(Tyr) + 30 tRNA(Ala) + 19 tRNA(Arg) + 12 tRNA(Asn) + 22 tRNA(Gln) + 14 tRNA(Gly) + 2 tRNA(His) + 15 tRNA(Ile) + 22 tRNA(Leu) + 26 tRNA(Lys) + 7 tRNA(Met) + 10 tRNA(Phe) + 5 tRNA(Pro) + 15 tRNA(Ser) + 17 tRNA(Thr) + 19 tRNA(Val) + 18 tRNA(Asp) + 32 tRNA (Glu) + PAS_chr1-1_0195_peptide  (cytoplasm)

1457. PAS_chr1-1_0195 folding into c (PAS_chr1-1_0195_folding_c)
   PAS_chr1-1_0195_peptide => PAS_chr1-1_0195_folding  (cytoplasm)

1458. PAS_chr1-1_0195 Misfolding (PAS_chr1-1_0195_misfold_c)
   PAS_chr1-1_0195_folding => PAS_chr1-1_0195_misfolding  (cytoplasm)

1459. PAS_chr1-1_0195 Misfolding (PAS_chr1-1_0195_degradation_misfolding_c)
   PAS_chr1-1_0195_misfolding => PAS_chr1-1_0195_subunit  (cytoplasm)

1460. r_PAS_chr1-1_0195_subunit_degradation
   378 H2O + 378 ATP + PAS_chr1-1_0195_subunit => 378 H+ + 378 Phosphate + 22 L-Glutamine + 32 L-Glutamate + 378 ADP + 7 L-Methionine + 15 L-Serine + 30 L-Alanine + 18 L-Aspartate + 14 Glycine + 12 L-Asparagine + 19 L-Arginine + 10 L-Phenylalanine + 26 L-Lysine + 7 L-Tyrosine + 17 L-Threonine + 22 L-Leucine + 2 L-Histidine + 19 L-Valine + 5 L-Proline + 15 L-Isoleucine  (cytoplasm)

1461. r_PAS_chr1-1_0200_peptide_translation
   1710 H2O + 855 ATP + 855 GTP + 18 L-Tyrosyl-tRNA(Tyr) + 23 L-Alanyl-tRNA(Ala) + 18 L-Arginyl-tRNA(Arg) + 25 L-Asparaginyl-tRNA(Asn) + 3 L-Cysteinyl-tRNA(Cys) + 17 L-Glutaminyl-tRNA(Gln) + 26 Glycyl-tRNA(Gly) + 7 L-Histidyl-tRNA(His) + 24 L-Isoleucyl-tRNA(Ile) + 50 L-Leucyl-tRNA(Leu) + 32 L-Lysine-tRNA (Lys) + 7 L-Methionyl-tRNA (Met) + 13 L-Phenylalanyl-tRNA(Phe) + 20 L-Prolyl-tRNA(Pro) + 37 L-Seryl-tRNA(Ser) + 18 L-Threonyl-tRNA(Thr) + 5 L-Tryptophanyl-tRNA(Trp) + 33 L-Valyl-tRNA(Val) + 25 L-Aspartyl-tRNA(Asp) + 26 L-Glutamyl-tRNA(Glu) => 1710 H+ + 1710 Phosphate + 855 ADP + 855 GDP + 18 tRNA(Tyr) + 23 tRNA(Ala) + 18 tRNA(Arg) + 25 tRNA(Asn) + 3 tRNA(Cys) + 17 tRNA(Gln) + 26 tRNA(Gly) + 7 tRNA(His) + 24 tRNA(Ile) + 50 tRNA(Leu) + 32 tRNA(Lys) + 7 tRNA(Met) + 13 tRNA(Phe) + 20 tRNA(Pro) + 37 tRNA(Ser) + 18 tRNA(Thr) + 5 tRNA(Trp) + 33 tRNA(Val) + 25 tRNA(Asp) + 26 tRNA (Glu) + PAS_chr1-1_0200_peptide  (cytoplasm)

1462. r_PAS_chr1-1_0202_peptide_translation
   1822 H2O + 911 ATP + 911 GTP + 21 L-Tyrosyl-tRNA(Tyr) + 26 L-Alanyl-tRNA(Ala) + 24 L-Arginyl-tRNA(Arg) + 24 L-Asparaginyl-tRNA(Asn) + 4 L-Cysteinyl-tRNA(Cys) + 18 L-Glutaminyl-tRNA(Gln) + 23 Glycyl-tRNA(Gly) + 17 L-Histidyl-tRNA(His) + 31 L-Isoleucyl-tRNA(Ile) + 45 L-Leucyl-tRNA(Leu) + 21 L-Lysine-tRNA (Lys) + 12 L-Methionyl-tRNA (Met) + 16 L-Phenylalanyl-tRNA(Phe) + 26 L-Prolyl-tRNA(Pro) + 35 L-Seryl-tRNA(Ser) + 22 L-Threonyl-tRNA(Thr) + 4 L-Tryptophanyl-tRNA(Trp) + 26 L-Valyl-tRNA(Val) + 31 L-Aspartyl-tRNA(Asp) + 29 L-Glutamyl-tRNA(Glu) => 1822 H+ + 1822 Phosphate + 911 ADP + 911 GDP + 21 tRNA(Tyr) + 26 tRNA(Ala) + 24 tRNA(Arg) + 24 tRNA(Asn) + 4 tRNA(Cys) + 18 tRNA(Gln) + 23 tRNA(Gly) + 17 tRNA(His) + 31 tRNA(Ile) + 45 tRNA(Leu) + 21 tRNA(Lys) + 12 tRNA(Met) + 16 tRNA(Phe) + 26 tRNA(Pro) + 35 tRNA(Ser) + 22 tRNA(Thr) + 4 tRNA(Trp) + 26 tRNA(Val) + 31 tRNA(Asp) + 29 tRNA (Glu) + PAS_chr1-1_0202_peptide  (cytoplasm)

1463. r_PAS_chr1-1_0203_peptide_translation
   2378 H2O + 1189 ATP + 1189 GTP + 20 L-Tyrosyl-tRNA(Tyr) + 50 L-Alanyl-tRNA(Ala) + 20 L-Arginyl-tRNA(Arg) + 16 L-Asparaginyl-tRNA(Asn) + 7 L-Cysteinyl-tRNA(Cys) + 14 L-Glutaminyl-tRNA(Gln) + 48 Glycyl-tRNA(Gly) + 8 L-Histidyl-tRNA(His) + 44 L-Isoleucyl-tRNA(Ile) + 60 L-Leucyl-tRNA(Leu) + 26 L-Lysine-tRNA (Lys) + 15 L-Methionyl-tRNA (Met) + 44 L-Phenylalanyl-tRNA(Phe) + 22 L-Prolyl-tRNA(Pro) + 52 L-Seryl-tRNA(Ser) + 38 L-Threonyl-tRNA(Thr) + 13 L-Tryptophanyl-tRNA(Trp) + 49 L-Valyl-tRNA(Val) + 23 L-Aspartyl-tRNA(Asp) + 25 L-Glutamyl-tRNA(Glu) => 2378 H+ + 2378 Phosphate + 1189 ADP + 1189 GDP + 20 tRNA(Tyr) + 50 tRNA(Ala) + 20 tRNA(Arg) + 16 tRNA(Asn) + 7 tRNA(Cys) + 14 tRNA(Gln) + 48 tRNA(Gly) + 8 tRNA(His) + 44 tRNA(Ile) + 60 tRNA(Leu) + 26 tRNA(Lys) + 15 tRNA(Met) + 44 tRNA(Phe) + 22 tRNA(Pro) + 52 tRNA(Ser) + 38 tRNA(Thr) + 13 tRNA(Trp) + 49 tRNA(Val) + 23 tRNA(Asp) + 25 tRNA (Glu) + PAS_chr1-1_0203_peptide  (cytoplasm)

1464. PAS_chr1-1_0203_Post_translation_PSTA_sec_RAC_complex
   PAS_chr1-1_0203_peptide => PAS_chr1-1_0203_translocate_1  (cytoplasm)

1465. PAS_chr1-1_0203_Post_translation_PSTA_sec_Ssa1_Ydj1_Snl1_complex
   H2O + ATP + PAS_chr1-1_0203_translocate_1 => H+ + Phosphate + ADP + PAS_chr1-1_0203_translocate_2  (cytoplasm)

1466. PAS_chr1-1_0203_Post_translation_PSTA_sec_SEC61SEC63C_complex
   PAS_chr1-1_0203_translocate_2 => PAS_chr1-1_0203_translocate_3  (cytoplasm)

1467. r_PAS_chr1-1_0212_peptide_translation
   1486 H2O + 743 ATP + 743 GTP + 13 L-Tyrosyl-tRNA(Tyr) + 16 L-Alanyl-tRNA(Ala) + 11 L-Arginyl-tRNA(Arg) + 15 L-Asparaginyl-tRNA(Asn) + 4 L-Cysteinyl-tRNA(Cys) + 12 L-Glutaminyl-tRNA(Gln) + 26 Glycyl-tRNA(Gly) + 12 L-Histidyl-tRNA(His) + 22 L-Isoleucyl-tRNA(Ile) + 47 L-Leucyl-tRNA(Leu) + 27 L-Lysine-tRNA (Lys) + 7 L-Methionyl-tRNA (Met) + 19 L-Phenylalanyl-tRNA(Phe) + 23 L-Prolyl-tRNA(Pro) + 41 L-Seryl-tRNA(Ser) + 20 L-Threonyl-tRNA(Thr) + L-Tryptophanyl-tRNA(Trp) + 23 L-Valyl-tRNA(Val) + 19 L-Aspartyl-tRNA(Asp) + 13 L-Glutamyl-tRNA(Glu) => 1486 H+ + 1486 Phosphate + 743 ADP + 743 GDP + 13 tRNA(Tyr) + 16 tRNA(Ala) + 11 tRNA(Arg) + 15 tRNA(Asn) + 4 tRNA(Cys) + 12 tRNA(Gln) + 26 tRNA(Gly) + 12 tRNA(His) + 22 tRNA(Ile) + 47 tRNA(Leu) + 27 tRNA(Lys) + 7 tRNA(Met) + 19 tRNA(Phe) + 23 tRNA(Pro) + 41 tRNA(Ser) + 20 tRNA(Thr) + tRNA(Trp) + 23 tRNA(Val) + 19 tRNA(Asp) + 13 tRNA (Glu) + PAS_chr1-1_0212_peptide  (cytoplasm)

1468. r_PAS_chr1-1_0215_peptide_translation
   3222 H2O + 1611 ATP + 1611 GTP + 27 L-Tyrosyl-tRNA(Tyr) + 39 L-Alanyl-tRNA(Ala) + 32 L-Arginyl-tRNA(Arg) + 42 L-Asparaginyl-tRNA(Asn) + 6 L-Cysteinyl-tRNA(Cys) + 27 L-Glutaminyl-tRNA(Gln) + 49 Glycyl-tRNA(Gly) + 23 L-Histidyl-tRNA(His) + 48 L-Isoleucyl-tRNA(Ile) + 93 L-Leucyl-tRNA(Leu) + 47 L-Lysine-tRNA (Lys) + 14 L-Methionyl-tRNA (Met) + 44 L-Phenylalanyl-tRNA(Phe) + 42 L-Prolyl-tRNA(Pro) + 62 L-Seryl-tRNA(Ser) + 27 L-Threonyl-tRNA(Thr) + 17 L-Tryptophanyl-tRNA(Trp) + 44 L-Valyl-tRNA(Val) + 63 L-Aspartyl-tRNA(Asp) + 59 L-Glutamyl-tRNA(Glu) => 3222 H+ + 3222 Phosphate + 1611 ADP + 1611 GDP + 27 tRNA(Tyr) + 39 tRNA(Ala) + 32 tRNA(Arg) + 42 tRNA(Asn) + 6 tRNA(Cys) + 27 tRNA(Gln) + 49 tRNA(Gly) + 23 tRNA(His) + 48 tRNA(Ile) + 93 tRNA(Leu) + 47 tRNA(Lys) + 14 tRNA(Met) + 44 tRNA(Phe) + 42 tRNA(Pro) + 62 tRNA(Ser) + 27 tRNA(Thr) + 17 tRNA(Trp) + 44 tRNA(Val) + 63 tRNA(Asp) + 59 tRNA (Glu) + PAS_chr1-1_0215_peptide  (cytoplasm)

1469. PAS_chr1-1_0215_Post_translation_PSTA_sec_RAC_complex
   PAS_chr1-1_0215_peptide => PAS_chr1-1_0215_translocate_1  (cytoplasm)

1470. PAS_chr1-1_0215_Post_translation_PSTA_sec_Ssa1_Ydj1_Snl1_complex
   H2O + ATP + PAS_chr1-1_0215_translocate_1 => H+ + Phosphate + ADP + PAS_chr1-1_0215_translocate_2  (cytoplasm)

1471. PAS_chr1-1_0215_Post_translation_PSTA_sec_SEC61SEC63C_complex
   PAS_chr1-1_0215_translocate_2 => PAS_chr1-1_0215_translocate_3  (cytoplasm)

1472. r_PAS_chr1-1_0220_peptide_translation
   6558 H2O + 3279 ATP + 3279 GTP + 62 L-Tyrosyl-tRNA(Tyr) + 111 L-Alanyl-tRNA(Ala) + 78 L-Arginyl-tRNA(Arg) + 76 L-Asparaginyl-tRNA(Asn) + 15 L-Cysteinyl-tRNA(Cys) + 51 L-Glutaminyl-tRNA(Gln) + 92 Glycyl-tRNA(Gly) + 16 L-Histidyl-tRNA(His) + 133 L-Isoleucyl-tRNA(Ile) + 182 L-Leucyl-tRNA(Leu) + 85 L-Lysine-tRNA (Lys) + 31 L-Methionyl-tRNA (Met) + 90 L-Phenylalanyl-tRNA(Phe) + 58 L-Prolyl-tRNA(Pro) + 155 L-Seryl-tRNA(Ser) + 85 L-Threonyl-tRNA(Thr) + 25 L-Tryptophanyl-tRNA(Trp) + 110 L-Valyl-tRNA(Val) + 94 L-Aspartyl-tRNA(Asp) + 90 L-Glutamyl-tRNA(Glu) => 6558 H+ + 6558 Phosphate + 3279 ADP + 3279 GDP + 62 tRNA(Tyr) + 111 tRNA(Ala) + 78 tRNA(Arg) + 76 tRNA(Asn) + 15 tRNA(Cys) + 51 tRNA(Gln) + 92 tRNA(Gly) + 16 tRNA(His) + 133 tRNA(Ile) + 182 tRNA(Leu) + 85 tRNA(Lys) + 31 tRNA(Met) + 90 tRNA(Phe) + 58 tRNA(Pro) + 155 tRNA(Ser) + 85 tRNA(Thr) + 25 tRNA(Trp) + 110 tRNA(Val) + 94 tRNA(Asp) + 90 tRNA (Glu) + PAS_chr1-1_0220_peptide  (cytoplasm)

1473. PAS_chr1-1_0220_Post_translation_PSTA_sec_RAC_complex
   PAS_chr1-1_0220_peptide => PAS_chr1-1_0220_translocate_1  (cytoplasm)

1474. PAS_chr1-1_0220_Post_translation_PSTA_sec_Ssa1_Ydj1_Snl1_complex
   H2O + ATP + PAS_chr1-1_0220_translocate_1 => H+ + Phosphate + ADP + PAS_chr1-1_0220_translocate_2  (cytoplasm)

1475. PAS_chr1-1_0220_Post_translation_PSTA_sec_SEC61SEC63C_complex
   PAS_chr1-1_0220_translocate_2 => PAS_chr1-1_0220_translocate_3  (cytoplasm)

1476. r_PAS_chr1-1_0221_peptide_translation
   2262 H2O + 1131 ATP + 1131 GTP + 23 L-Tyrosyl-tRNA(Tyr) + 29 L-Alanyl-tRNA(Ala) + 18 L-Arginyl-tRNA(Arg) + 20 L-Asparaginyl-tRNA(Asn) + 3 L-Cysteinyl-tRNA(Cys) + 13 L-Glutaminyl-tRNA(Gln) + 44 Glycyl-tRNA(Gly) + 10 L-Histidyl-tRNA(His) + 59 L-Isoleucyl-tRNA(Ile) + 70 L-Leucyl-tRNA(Leu) + 21 L-Lysine-tRNA (Lys) + 11 L-Methionyl-tRNA (Met) + 45 L-Phenylalanyl-tRNA(Phe) + 28 L-Prolyl-tRNA(Pro) + 54 L-Seryl-tRNA(Ser) + 17 L-Threonyl-tRNA(Thr) + 8 L-Tryptophanyl-tRNA(Trp) + 48 L-Valyl-tRNA(Val) + 17 L-Aspartyl-tRNA(Asp) + 27 L-Glutamyl-tRNA(Glu) => 2262 H+ + 2262 Phosphate + 1131 ADP + 1131 GDP + 23 tRNA(Tyr) + 29 tRNA(Ala) + 18 tRNA(Arg) + 20 tRNA(Asn) + 3 tRNA(Cys) + 13 tRNA(Gln) + 44 tRNA(Gly) + 10 tRNA(His) + 59 tRNA(Ile) + 70 tRNA(Leu) + 21 tRNA(Lys) + 11 tRNA(Met) + 45 tRNA(Phe) + 28 tRNA(Pro) + 54 tRNA(Ser) + 17 tRNA(Thr) + 8 tRNA(Trp) + 48 tRNA(Val) + 17 tRNA(Asp) + 27 tRNA (Glu) + PAS_chr1-1_0221_peptide  (cytoplasm)

1477. r_PAS_chr1-1_0233_peptide_translation
   1754 H2O + 877 ATP + 877 GTP + 14 L-Tyrosyl-tRNA(Tyr) + 31 L-Alanyl-tRNA(Ala) + 19 L-Arginyl-tRNA(Arg) + 16 L-Asparaginyl-tRNA(Asn) + L-Cysteinyl-tRNA(Cys) + 17 L-Glutaminyl-tRNA(Gln) + 35 Glycyl-tRNA(Gly) + 8 L-Histidyl-tRNA(His) + 34 L-Isoleucyl-tRNA(Ile) + 38 L-Leucyl-tRNA(Leu) + 35 L-Lysine-tRNA (Lys) + 12 L-Methionyl-tRNA (Met) + 17 L-Phenylalanyl-tRNA(Phe) + 15 L-Prolyl-tRNA(Pro) + 28 L-Seryl-tRNA(Ser) + 30 L-Threonyl-tRNA(Thr) + 5 L-Tryptophanyl-tRNA(Trp) + 30 L-Valyl-tRNA(Val) + 30 L-Aspartyl-tRNA(Asp) + 23 L-Glutamyl-tRNA(Glu) => 1754 H+ + 1754 Phosphate + 877 ADP + 877 GDP + 14 tRNA(Tyr) + 31 tRNA(Ala) + 19 tRNA(Arg) + 16 tRNA(Asn) + tRNA(Cys) + 17 tRNA(Gln) + 35 tRNA(Gly) + 8 tRNA(His) + 34 tRNA(Ile) + 38 tRNA(Leu) + 35 tRNA(Lys) + 12 tRNA(Met) + 17 tRNA(Phe) + 15 tRNA(Pro) + 28 tRNA(Ser) + 30 tRNA(Thr) + 5 tRNA(Trp) + 30 tRNA(Val) + 30 tRNA(Asp) + 23 tRNA (Glu) + PAS_chr1-1_0233_peptide  (cytoplasm)

1478. r_PAS_chr1-1_0241_peptide_translation
   2030 H2O + 1015 ATP + 1015 GTP + 18 L-Tyrosyl-tRNA(Tyr) + 26 L-Alanyl-tRNA(Ala) + 26 L-Arginyl-tRNA(Arg) + 26 L-Asparaginyl-tRNA(Asn) + 4 L-Cysteinyl-tRNA(Cys) + 12 L-Glutaminyl-tRNA(Gln) + 24 Glycyl-tRNA(Gly) + 15 L-Histidyl-tRNA(His) + 28 L-Isoleucyl-tRNA(Ile) + 59 L-Leucyl-tRNA(Leu) + 44 L-Lysine-tRNA (Lys) + 7 L-Methionyl-tRNA (Met) + 25 L-Phenylalanyl-tRNA(Phe) + 28 L-Prolyl-tRNA(Pro) + 39 L-Seryl-tRNA(Ser) + 27 L-Threonyl-tRNA(Thr) + 5 L-Tryptophanyl-tRNA(Trp) + 31 L-Valyl-tRNA(Val) + 27 L-Aspartyl-tRNA(Asp) + 36 L-Glutamyl-tRNA(Glu) => 2030 H+ + 2030 Phosphate + 1015 ADP + 1015 GDP + 18 tRNA(Tyr) + 26 tRNA(Ala) + 26 tRNA(Arg) + 26 tRNA(Asn) + 4 tRNA(Cys) + 12 tRNA(Gln) + 24 tRNA(Gly) + 15 tRNA(His) + 28 tRNA(Ile) + 59 tRNA(Leu) + 44 tRNA(Lys) + 7 tRNA(Met) + 25 tRNA(Phe) + 28 tRNA(Pro) + 39 tRNA(Ser) + 27 tRNA(Thr) + 5 tRNA(Trp) + 31 tRNA(Val) + 27 tRNA(Asp) + 36 tRNA (Glu) + PAS_chr1-1_0241_peptide  (cytoplasm)

1479. r_PAS_chr1-1_0243_peptide_translation
   1102 H2O + 551 ATP + 551 GTP + 9 L-Tyrosyl-tRNA(Tyr) + 5 L-Alanyl-tRNA(Ala) + 10 L-Arginyl-tRNA(Arg) + 15 L-Asparaginyl-tRNA(Asn) + 6 L-Cysteinyl-tRNA(Cys) + 17 L-Glutaminyl-tRNA(Gln) + 20 Glycyl-tRNA(Gly) + 8 L-Histidyl-tRNA(His) + 21 L-Isoleucyl-tRNA(Ile) + 29 L-Leucyl-tRNA(Leu) + 18 L-Lysine-tRNA (Lys) + 5 L-Methionyl-tRNA (Met) + 9 L-Phenylalanyl-tRNA(Phe) + 12 L-Prolyl-tRNA(Pro) + 28 L-Seryl-tRNA(Ser) + 21 L-Threonyl-tRNA(Thr) + L-Tryptophanyl-tRNA(Trp) + 15 L-Valyl-tRNA(Val) + 9 L-Aspartyl-tRNA(Asp) + 17 L-Glutamyl-tRNA(Glu) => 1102 H+ + 1102 Phosphate + 551 ADP + 551 GDP + 9 tRNA(Tyr) + 5 tRNA(Ala) + 10 tRNA(Arg) + 15 tRNA(Asn) + 6 tRNA(Cys) + 17 tRNA(Gln) + 20 tRNA(Gly) + 8 tRNA(His) + 21 tRNA(Ile) + 29 tRNA(Leu) + 18 tRNA(Lys) + 5 tRNA(Met) + 9 tRNA(Phe) + 12 tRNA(Pro) + 28 tRNA(Ser) + 21 tRNA(Thr) + tRNA(Trp) + 15 tRNA(Val) + 9 tRNA(Asp) + 17 tRNA (Glu) + PAS_chr1-1_0243_peptide  (cytoplasm)

1480. r_PAS_chr1-1_0259_peptide_translation
   814 H2O + 407 ATP + 407 GTP + 10 L-Tyrosyl-tRNA(Tyr) + 8 L-Alanyl-tRNA(Ala) + 6 L-Arginyl-tRNA(Arg) + 21 L-Asparaginyl-tRNA(Asn) + 5 L-Glutaminyl-tRNA(Gln) + 7 Glycyl-tRNA(Gly) + L-Histidyl-tRNA(His) + 7 L-Isoleucyl-tRNA(Ile) + 18 L-Leucyl-tRNA(Leu) + 25 L-Lysine-tRNA (Lys) + 5 L-Methionyl-tRNA (Met) + 11 L-Phenylalanyl-tRNA(Phe) + 7 L-Prolyl-tRNA(Pro) + 5 L-Seryl-tRNA(Ser) + L-Threonyl-tRNA(Thr) + 10 L-Valyl-tRNA(Val) + 34 L-Aspartyl-tRNA(Asp) + 22 L-Glutamyl-tRNA(Glu) => 814 H+ + 814 Phosphate + 407 ADP + 407 GDP + 10 tRNA(Tyr) + 8 tRNA(Ala) + 6 tRNA(Arg) + 21 tRNA(Asn) + 5 tRNA(Gln) + 7 tRNA(Gly) + tRNA(His) + 7 tRNA(Ile) + 18 tRNA(Leu) + 25 tRNA(Lys) + 5 tRNA(Met) + 11 tRNA(Phe) + 7 tRNA(Pro) + 5 tRNA(Ser) + tRNA(Thr) + 10 tRNA(Val) + 34 tRNA(Asp) + 22 tRNA (Glu) + PAS_chr1-1_0259_peptide  (cytoplasm)

1481. r_PAS_chr1-1_0262_peptide_translation
   870 H2O + 435 ATP + 435 GTP + 9 L-Tyrosyl-tRNA(Tyr) + 9 L-Alanyl-tRNA(Ala) + 14 L-Arginyl-tRNA(Arg) + 8 L-Asparaginyl-tRNA(Asn) + 4 L-Cysteinyl-tRNA(Cys) + 9 L-Glutaminyl-tRNA(Gln) + 19 Glycyl-tRNA(Gly) + L-Histidyl-tRNA(His) + 16 L-Isoleucyl-tRNA(Ile) + 22 L-Leucyl-tRNA(Leu) + 15 L-Lysine-tRNA (Lys) + 8 L-Methionyl-tRNA (Met) + 11 L-Phenylalanyl-tRNA(Phe) + 9 L-Prolyl-tRNA(Pro) + 10 L-Seryl-tRNA(Ser) + 10 L-Threonyl-tRNA(Thr) + 16 L-Valyl-tRNA(Val) + 13 L-Aspartyl-tRNA(Asp) + 14 L-Glutamyl-tRNA(Glu) => 870 H+ + 870 Phosphate + 435 ADP + 435 GDP + 9 tRNA(Tyr) + 9 tRNA(Ala) + 14 tRNA(Arg) + 8 tRNA(Asn) + 4 tRNA(Cys) + 9 tRNA(Gln) + 19 tRNA(Gly) + tRNA(His) + 16 tRNA(Ile) + 22 tRNA(Leu) + 15 tRNA(Lys) + 8 tRNA(Met) + 11 tRNA(Phe) + 9 tRNA(Pro) + 10 tRNA(Ser) + 10 tRNA(Thr) + 16 tRNA(Val) + 13 tRNA(Asp) + 14 tRNA (Glu) + PAS_chr1-1_0262_peptide  (cytoplasm)

1482. PAS_chr1-1_0262 folding into c (PAS_chr1-1_0262_folding_c)
   PAS_chr1-1_0262_peptide => PAS_chr1-1_0262_folding  (cytoplasm)

1483. UPPRT_no_1_fwd_complex_formation
   PAS_chr1-1_0262_folding => UPPRT_no_1_fwd_complex  (cytoplasm)

1484. PAS_chr1-1_0262 Misfolding (PAS_chr1-1_0262_misfold_c)
   PAS_chr1-1_0262_folding => PAS_chr1-1_0262_misfolding  (cytoplasm)

1485. PAS_chr1-1_0262 Misfolding (PAS_chr1-1_0262_degradation_misfolding_c)
   PAS_chr1-1_0262_misfolding => PAS_chr1-1_0262_subunit  (cytoplasm)

1486. r_PAS_chr1-1_0262_subunit_degradation
   280 H2O + 280 ATP + PAS_chr1-1_0262_subunit => 280 H+ + 280 Phosphate + 9 L-Glutamine + 14 L-Glutamate + 280 ADP + 8 L-Methionine + 10 L-Serine + 9 L-Alanine + 13 L-Aspartate + 19 Glycine + 8 L-Asparagine + 14 L-Arginine + 11 L-Phenylalanine + 15 L-Lysine + 9 L-Tyrosine + 10 L-Threonine + 4 L-Cysteine + 22 L-Leucine + L-Histidine + 16 L-Valine + 9 L-Proline + 16 L-Isoleucine  (cytoplasm)

1487. r_PAS_chr1-1_0266_peptide_translation
   3954 H2O + 1977 ATP + 1977 GTP + 36 L-Tyrosyl-tRNA(Tyr) + 59 L-Alanyl-tRNA(Ala) + 39 L-Arginyl-tRNA(Arg) + 43 L-Asparaginyl-tRNA(Asn) + 9 L-Cysteinyl-tRNA(Cys) + 31 L-Glutaminyl-tRNA(Gln) + 72 Glycyl-tRNA(Gly) + 30 L-Histidyl-tRNA(His) + 70 L-Isoleucyl-tRNA(Ile) + 106 L-Leucyl-tRNA(Leu) + 33 L-Lysine-tRNA (Lys) + 27 L-Methionyl-tRNA (Met) + 61 L-Phenylalanyl-tRNA(Phe) + 42 L-Prolyl-tRNA(Pro) + 100 L-Seryl-tRNA(Ser) + 45 L-Threonyl-tRNA(Thr) + 11 L-Tryptophanyl-tRNA(Trp) + 86 L-Valyl-tRNA(Val) + 33 L-Aspartyl-tRNA(Asp) + 55 L-Glutamyl-tRNA(Glu) => 3954 H+ + 3954 Phosphate + 1977 ADP + 1977 GDP + 36 tRNA(Tyr) + 59 tRNA(Ala) + 39 tRNA(Arg) + 43 tRNA(Asn) + 9 tRNA(Cys) + 31 tRNA(Gln) + 72 tRNA(Gly) + 30 tRNA(His) + 70 tRNA(Ile) + 106 tRNA(Leu) + 33 tRNA(Lys) + 27 tRNA(Met) + 61 tRNA(Phe) + 42 tRNA(Pro) + 100 tRNA(Ser) + 45 tRNA(Thr) + 11 tRNA(Trp) + 86 tRNA(Val) + 33 tRNA(Asp) + 55 tRNA (Glu) + PAS_chr1-1_0266_peptide  (cytoplasm)

1488. r_PAS_chr1-1_0275_peptide_translation
   934 H2O + 467 ATP + 467 GTP + 4 L-Tyrosyl-tRNA(Tyr) + 12 L-Alanyl-tRNA(Ala) + 10 L-Arginyl-tRNA(Arg) + 8 L-Asparaginyl-tRNA(Asn) + 5 L-Cysteinyl-tRNA(Cys) + 10 L-Glutaminyl-tRNA(Gln) + 21 Glycyl-tRNA(Gly) + 2 L-Histidyl-tRNA(His) + 14 L-Isoleucyl-tRNA(Ile) + 16 L-Leucyl-tRNA(Leu) + 17 L-Lysine-tRNA (Lys) + 6 L-Methionyl-tRNA (Met) + 6 L-Phenylalanyl-tRNA(Phe) + 9 L-Prolyl-tRNA(Pro) + 23 L-Seryl-tRNA(Ser) + 12 L-Threonyl-tRNA(Thr) + 3 L-Tryptophanyl-tRNA(Trp) + 29 L-Valyl-tRNA(Val) + 13 L-Aspartyl-tRNA(Asp) + 13 L-Glutamyl-tRNA(Glu) => 934 H+ + 934 Phosphate + 467 ADP + 467 GDP + 4 tRNA(Tyr) + 12 tRNA(Ala) + 10 tRNA(Arg) + 8 tRNA(Asn) + 5 tRNA(Cys) + 10 tRNA(Gln) + 21 tRNA(Gly) + 2 tRNA(His) + 14 tRNA(Ile) + 16 tRNA(Leu) + 17 tRNA(Lys) + 6 tRNA(Met) + 6 tRNA(Phe) + 9 tRNA(Pro) + 23 tRNA(Ser) + 12 tRNA(Thr) + 3 tRNA(Trp) + 29 tRNA(Val) + 13 tRNA(Asp) + 13 tRNA (Glu) + PAS_chr1-1_0275_peptide  (cytoplasm)

1489. PAS_chr1-1_0275 folding into c (PAS_chr1-1_0275_folding_c)
   PAS_chr1-1_0275_peptide => PAS_chr1-1_0275_folding  (cytoplasm)

1490. SPODM_no_2_fwd_complex_formation
   PAS_chr1-1_0275_folding => SPODM_no_2_fwd_complex  (cytoplasm)

1491. SPODMm_no_4_fwd_complex_formation
   PAS_chr1-1_0275_folding => SPODMm_no_4_fwd_complex  (cytoplasm)

1492. PAS_chr1-1_0275 Misfolding (PAS_chr1-1_0275_misfold_c)
   PAS_chr1-1_0275_folding => PAS_chr1-1_0275_misfolding  (cytoplasm)

1493. PAS_chr1-1_0275 Misfolding (PAS_chr1-1_0275_degradation_misfolding_c)
   PAS_chr1-1_0275_misfolding => PAS_chr1-1_0275_subunit  (cytoplasm)

1494. r_PAS_chr1-1_0275_subunit_degradation
   301 H2O + 301 ATP + PAS_chr1-1_0275_subunit => 301 H+ + 301 Phosphate + 10 L-Glutamine + 13 L-Glutamate + 301 ADP + 6 L-Methionine + 23 L-Serine + 12 L-Alanine + 13 L-Aspartate + 21 Glycine + 8 L-Asparagine + 10 L-Arginine + 3 L-Tryptophan + 6 L-Phenylalanine + 17 L-Lysine + 4 L-Tyrosine + 12 L-Threonine + 5 L-Cysteine + 16 L-Leucine + 2 L-Histidine + 29 L-Valine + 9 L-Proline + 14 L-Isoleucine  (cytoplasm)

1495. r_PAS_chr1-1_0277_peptide_translation
   1162 H2O + 581 ATP + 581 GTP + 7 L-Tyrosyl-tRNA(Tyr) + 19 L-Alanyl-tRNA(Ala) + 11 L-Arginyl-tRNA(Arg) + 11 L-Asparaginyl-tRNA(Asn) + 3 L-Cysteinyl-tRNA(Cys) + 4 L-Glutaminyl-tRNA(Gln) + 15 Glycyl-tRNA(Gly) + 6 L-Histidyl-tRNA(His) + 17 L-Isoleucyl-tRNA(Ile) + 27 L-Leucyl-tRNA(Leu) + 28 L-Lysine-tRNA (Lys) + 4 L-Methionyl-tRNA (Met) + 12 L-Phenylalanyl-tRNA(Phe) + 18 L-Prolyl-tRNA(Pro) + 17 L-Seryl-tRNA(Ser) + 20 L-Threonyl-tRNA(Thr) + 4 L-Tryptophanyl-tRNA(Trp) + 26 L-Valyl-tRNA(Val) + 21 L-Aspartyl-tRNA(Asp) + 20 L-Glutamyl-tRNA(Glu) => 1162 H+ + 1162 Phosphate + 581 ADP + 581 GDP + 7 tRNA(Tyr) + 19 tRNA(Ala) + 11 tRNA(Arg) + 11 tRNA(Asn) + 3 tRNA(Cys) + 4 tRNA(Gln) + 15 tRNA(Gly) + 6 tRNA(His) + 17 tRNA(Ile) + 27 tRNA(Leu) + 28 tRNA(Lys) + 4 tRNA(Met) + 12 tRNA(Phe) + 18 tRNA(Pro) + 17 tRNA(Ser) + 20 tRNA(Thr) + 4 tRNA(Trp) + 26 tRNA(Val) + 21 tRNA(Asp) + 20 tRNA (Glu) + PAS_chr1-1_0277_peptide  (cytoplasm)

1496. PAS_chr1-1_0277 folding into c (PAS_chr1-1_0277_folding_c)
   PAS_chr1-1_0277_peptide => PAS_chr1-1_0277_folding  (cytoplasm)

1497. PGL_no_1_fwd_complex_formation
   PAS_chr1-1_0277_folding => PGL_no_1_fwd_complex  (cytoplasm)

1498. PAS_chr1-1_0277 Misfolding (PAS_chr1-1_0277_misfold_c)
   PAS_chr1-1_0277_folding => PAS_chr1-1_0277_misfolding  (cytoplasm)

1499. PAS_chr1-1_0277 Misfolding (PAS_chr1-1_0277_degradation_misfolding_c)
   PAS_chr1-1_0277_misfolding => PAS_chr1-1_0277_subunit  (cytoplasm)

1500. r_PAS_chr1-1_0277_subunit_degradation
   375 H2O + 375 ATP + PAS_chr1-1_0277_subunit => 375 H+ + 375 Phosphate + 4 L-Glutamine + 20 L-Glutamate + 375 ADP + 4 L-Methionine + 17 L-Serine + 19 L-Alanine + 21 L-Aspartate + 15 Glycine + 11 L-Asparagine + 11 L-Arginine + 4 L-Tryptophan + 12 L-Phenylalanine + 28 L-Lysine + 7 L-Tyrosine + 20 L-Threonine + 3 L-Cysteine + 27 L-Leucine + 6 L-Histidine + 26 L-Valine + 18 L-Proline + 17 L-Isoleucine  (cytoplasm)

1501. r_PAS_chr1-1_0280_peptide_translation
   2474 H2O + 1237 ATP + 1237 GTP + 25 L-Tyrosyl-tRNA(Tyr) + 33 L-Alanyl-tRNA(Ala) + 22 L-Arginyl-tRNA(Arg) + 28 L-Asparaginyl-tRNA(Asn) + 9 L-Cysteinyl-tRNA(Cys) + 22 L-Glutaminyl-tRNA(Gln) + 40 Glycyl-tRNA(Gly) + 12 L-Histidyl-tRNA(His) + 35 L-Isoleucyl-tRNA(Ile) + 56 L-Leucyl-tRNA(Leu) + 47 L-Lysine-tRNA (Lys) + 8 L-Methionyl-tRNA (Met) + 26 L-Phenylalanyl-tRNA(Phe) + 25 L-Prolyl-tRNA(Pro) + 60 L-Seryl-tRNA(Ser) + 31 L-Threonyl-tRNA(Thr) + 9 L-Tryptophanyl-tRNA(Trp) + 41 L-Valyl-tRNA(Val) + 41 L-Aspartyl-tRNA(Asp) + 48 L-Glutamyl-tRNA(Glu) => 2474 H+ + 2474 Phosphate + 1237 ADP + 1237 GDP + 25 tRNA(Tyr) + 33 tRNA(Ala) + 22 tRNA(Arg) + 28 tRNA(Asn) + 9 tRNA(Cys) + 22 tRNA(Gln) + 40 tRNA(Gly) + 12 tRNA(His) + 35 tRNA(Ile) + 56 tRNA(Leu) + 47 tRNA(Lys) + 8 tRNA(Met) + 26 tRNA(Phe) + 25 tRNA(Pro) + 60 tRNA(Ser) + 31 tRNA(Thr) + 9 tRNA(Trp) + 41 tRNA(Val) + 41 tRNA(Asp) + 48 tRNA (Glu) + PAS_chr1-1_0280_peptide  (cytoplasm)

1502. PAS_chr1-1_0280 folding into c (PAS_chr1-1_0280_folding_c)
   PAS_chr1-1_0280_peptide => PAS_chr1-1_0280_folding  (cytoplasm)

1503. XYLK_no_1_fwd_complex_formation
   PAS_chr1-1_0280_folding => XYLK_no_1_fwd_complex  (cytoplasm)

1504. PAS_chr1-1_0280 Misfolding (PAS_chr1-1_0280_misfold_c)
   PAS_chr1-1_0280_folding => PAS_chr1-1_0280_misfolding  (cytoplasm)

1505. PAS_chr1-1_0280 Misfolding (PAS_chr1-1_0280_degradation_misfolding_c)
   PAS_chr1-1_0280_misfolding => PAS_chr1-1_0280_subunit  (cytoplasm)

1506. r_PAS_chr1-1_0280_subunit_degradation
   802 H2O + 802 ATP + PAS_chr1-1_0280_subunit => 802 H+ + 802 Phosphate + 22 L-Glutamine + 48 L-Glutamate + 802 ADP + 8 L-Methionine + 60 L-Serine + 33 L-Alanine + 41 L-Aspartate + 40 Glycine + 28 L-Asparagine + 22 L-Arginine + 9 L-Tryptophan + 26 L-Phenylalanine + 47 L-Lysine + 25 L-Tyrosine + 31 L-Threonine + 9 L-Cysteine + 56 L-Leucine + 12 L-Histidine + 41 L-Valine + 25 L-Proline + 35 L-Isoleucine  (cytoplasm)

1507. r_PAS_chr1-1_0282_peptide_translation
   3474 H2O + 1737 ATP + 1737 GTP + 40 L-Tyrosyl-tRNA(Tyr) + 79 L-Alanyl-tRNA(Ala) + 40 L-Arginyl-tRNA(Arg) + 52 L-Asparaginyl-tRNA(Asn) + 12 L-Cysteinyl-tRNA(Cys) + 35 L-Glutaminyl-tRNA(Gln) + 46 Glycyl-tRNA(Gly) + 21 L-Histidyl-tRNA(His) + 61 L-Isoleucyl-tRNA(Ile) + 69 L-Leucyl-tRNA(Leu) + 49 L-Lysine-tRNA (Lys) + 21 L-Methionyl-tRNA (Met) + 31 L-Phenylalanyl-tRNA(Phe) + 39 L-Prolyl-tRNA(Pro) + 55 L-Seryl-tRNA(Ser) + 55 L-Threonyl-tRNA(Thr) + 11 L-Tryptophanyl-tRNA(Trp) + 47 L-Valyl-tRNA(Val) + 45 L-Aspartyl-tRNA(Asp) + 60 L-Glutamyl-tRNA(Glu) => 3474 H+ + 3474 Phosphate + 1737 ADP + 1737 GDP + 40 tRNA(Tyr) + 79 tRNA(Ala) + 40 tRNA(Arg) + 52 tRNA(Asn) + 12 tRNA(Cys) + 35 tRNA(Gln) + 46 tRNA(Gly) + 21 tRNA(His) + 61 tRNA(Ile) + 69 tRNA(Leu) + 49 tRNA(Lys) + 21 tRNA(Met) + 31 tRNA(Phe) + 39 tRNA(Pro) + 55 tRNA(Ser) + 55 tRNA(Thr) + 11 tRNA(Trp) + 47 tRNA(Val) + 45 tRNA(Asp) + 60 tRNA (Glu) + PAS_chr1-1_0282_peptide  (cytoplasm)

1508. PAS_chr1-1_0282 folding into c (PAS_chr1-1_0282_folding_c)
   PAS_chr1-1_0282_peptide => PAS_chr1-1_0282_folding  (cytoplasm)

1509. RNDR1n_no_2_fwd_complex_formation
   PAS_chr4_0197_folding + PAS_chr1-1_0282_folding => RNDR1n_no_2_fwd_complex  (cytoplasm)

1510. RNDR2n_no_2_fwd_complex_formation
   PAS_chr4_0197_folding + PAS_chr1-1_0282_folding => RNDR2n_no_2_fwd_complex  (cytoplasm)

1511. RNDR3n_no_2_fwd_complex_formation
   PAS_chr4_0197_folding + PAS_chr1-1_0282_folding => RNDR3n_no_2_fwd_complex  (cytoplasm)

1512. RNDR4n_no_2_fwd_complex_formation
   PAS_chr4_0197_folding + PAS_chr1-1_0282_folding => RNDR4n_no_2_fwd_complex  (cytoplasm)

1513. RNDR1_no_1_fwd_complex_formation
   PAS_chr4_0197_folding + PAS_chr1-1_0282_folding => RNDR1_no_1_fwd_complex  (cytoplasm)

1514. RNDR1_no_3_fwd_complex_formation
   PAS_chr1-1_0282_folding => RNDR1_no_3_fwd_complex  (cytoplasm)

1515. RNDR2_no_1_fwd_complex_formation
   PAS_chr4_0197_folding + PAS_chr1-1_0282_folding => RNDR2_no_1_fwd_complex  (cytoplasm)

1516. RNDR2_no_3_fwd_complex_formation
   PAS_chr1-1_0282_folding => RNDR2_no_3_fwd_complex  (cytoplasm)

1517. RNDR3_no_2_fwd_complex_formation
   PAS_chr4_0197_folding + PAS_chr1-1_0282_folding => RNDR3_no_2_fwd_complex  (cytoplasm)

1518. RNDR4_no_2_fwd_complex_formation
   PAS_chr4_0197_folding + PAS_chr1-1_0282_folding => RNDR4_no_2_fwd_complex  (cytoplasm)

1519. PAS_chr1-1_0282 Misfolding (PAS_chr1-1_0282_misfold_c)
   PAS_chr1-1_0282_folding => PAS_chr1-1_0282_misfolding  (cytoplasm)

1520. PAS_chr1-1_0282 Misfolding (PAS_chr1-1_0282_degradation_misfolding_c)
   PAS_chr1-1_0282_misfolding => PAS_chr1-1_0282_subunit  (cytoplasm)

1521. r_PAS_chr1-1_0282_subunit_degradation
   1127 H2O + 1127 ATP + PAS_chr1-1_0282_subunit => 1127 H+ + 1127 Phosphate + 35 L-Glutamine + 60 L-Glutamate + 1127 ADP + 21 L-Methionine + 55 L-Serine + 79 L-Alanine + 45 L-Aspartate + 46 Glycine + 52 L-Asparagine + 40 L-Arginine + 11 L-Tryptophan + 31 L-Phenylalanine + 49 L-Lysine + 40 L-Tyrosine + 55 L-Threonine + 12 L-Cysteine + 69 L-Leucine + 21 L-Histidine + 47 L-Valine + 39 L-Proline + 61 L-Isoleucine  (cytoplasm)

1522. phosphoglycerate kinase (PGK_no_1_rvs)
   ADP + 3-Phospho-D-glyceroyl phosphate => ATP + 3-Phospho-D-glycerate  (cytoplasm)
   Genes: PAS_chr1-4_0292

1523. phosphoglycerate dehydrogenase (PGCD_no_1_fwd)
   NAD+ + 3-Phospho-D-glycerate => H+ + NADH + 3-Phosphohydroxypyruvate  (cytoplasm)
   Genes: PAS_chr2-1_0657

1524. phosphoglycerate kinase (PGK_no_1_fwd)
   ATP + 3-Phospho-D-glycerate => ADP + 3-Phospho-D-glyceroyl phosphate  (cytoplasm)
   Genes: PAS_chr1-4_0292

1525. phosphoglycerate mutase (PGM_no_1_rvs)
   3-Phospho-D-glycerate => 2-Phospho-D-glycerate  (cytoplasm)
   Genes: PAS_chr3_0826

1526. enolase (ENO_no_1_fwd)
   2-Phospho-D-glycerate => H2O + Phosphoenolpyruvate  (cytoplasm)
   Genes: PAS_chr3_0082

1527. enolase (ENO_no_1_rvs)
   H2O + Phosphoenolpyruvate => 2-Phospho-D-glycerate  (cytoplasm)
   Genes: PAS_chr3_0082

1528. phosphoglycerate mutase (PGM_no_1_fwd)
   2-Phospho-D-glycerate => 3-Phospho-D-glycerate  (cytoplasm)
   Genes: PAS_chr3_0826

1529. phosphoglycerate mutase (PGM_no_2_rvs)
   3-Phospho-D-glycerate => 2-Phospho-D-glycerate  (cytoplasm)
   Genes: PAS_chr1-1_0427

1530. phosphoglycerate mutase (PGM_no_2_fwd)
   2-Phospho-D-glycerate => 3-Phospho-D-glycerate  (cytoplasm)
   Genes: PAS_chr1-1_0427

1531. phosphoglycerate mutase (PGM_no_3_rvs)
   3-Phospho-D-glycerate => 2-Phospho-D-glycerate  (cytoplasm)
   Genes: PAS_chr2-2_0177

1532. phosphoglycerate mutase (PGM_no_3_fwd)
   2-Phospho-D-glycerate => 3-Phospho-D-glycerate  (cytoplasm)
   Genes: PAS_chr2-2_0177

1533. phosphoglycerate mutase (PGM_no_4_rvs)
   3-Phospho-D-glycerate => 2-Phospho-D-glycerate  (cytoplasm)
   Genes: PAS_chr3_0693

1534. phosphoglycerate mutase (PGM_no_4_fwd)
   2-Phospho-D-glycerate => 3-Phospho-D-glycerate  (cytoplasm)
   Genes: PAS_chr3_0693

1535. pyruvate kinase (PYK_no_1_fwd)
   H+ + ADP + Phosphoenolpyruvate => ATP + Pyruvate  (cytoplasm)
   Genes: PAS_chr2-1_0769

1536. N-Formyl-L-kynurenine amidohydrolase (FKYNH_no_1_fwd)
   H2O + L-Formylkynurenine => H+ + Formate + L-Kynurenine  (cytoplasm)
   Genes: PAS_chr3_1132

1537. kynureninase (KYN_no_1_fwd)
   H2O + L-Kynurenine => H+ + L-Alanine + Anthranilate  (cytoplasm)
   Genes: PAS_chr3_1194

1538. kynurenine 3-monooxygenase (KYN3OX_no_1_fwd)
   H+ + Oxygen + NADPH + L-Kynurenine => H2O + NADP + 3-Hydroxy-L-kynurenine  (cytoplasm)
   Genes: PAS_chr4_0830

1539. 3-Hydroxy-L-kynurenine hydrolase (HKYNH_no_1_fwd)
   H2O + 3-Hydroxy-L-kynurenine => L-Alanine + 3-Hydroxyanthranilate  (cytoplasm)
   Genes: PAS_chr3_1194

1540. 3-hydroxyanthranilate 3,4-dioxygenase (3HAO_no_1_fwd)
   Oxygen + 3-Hydroxyanthranilate => H+ + 2-Amino-3-carboxymuconate semialdehyde  (cytoplasm)
   Genes: PAS_chr2-2_0311

1541. homoserine dehydrogenase (NADP), irreversible (HSDyi_no_1_fwd)
   H+ + NADPH + L-Aspartate 4-semialdehyde => NADP + L-Homoserine  (cytoplasm)
   Genes: PAS_chr1-4_0049

1542. fumarase (FUM_no_1_fwd)
   H2O + Fumarate => L-Malate  (cytoplasm)
   Genes: PAS_chr3_0647

1543. phosphoserine phosphatase (L-serine) (PSP_L_no_1_fwd)
   H2O + O-Phospho-L-serine => Phosphate + L-Serine  (cytoplasm)
   Genes: PAS_chr4_0285

1544. chorismate mutase (CHORM_no_1_fwd)
   chorismate => Prephenate  (cytoplasm)
   Genes: PAS_chr4_0437

1545. prephenate dehydrogenase (NADP) (PPND2_no_1_fwd)
   NADP + Prephenate => CO2 + NADPH + 3-(4-Hydroxyphenyl)pyruvate  (cytoplasm)
   Genes: PAS_chr2-2_0317

1546. prephenate dehydratase (PPNDH_no_1_fwd)
   H+ + Prephenate => H2O + CO2 + Phenylpyruvate  (cytoplasm)
   Genes: PAS_chr4_0437

1547. chorismate mutase (CHORM_no_2_fwd)
   chorismate => Prephenate  (cytoplasm)
   Genes: PAS_chr4_0050

1548. Chorismate pyruvate lyase (CHRPL_no_1_fwd)
   chorismate => Pyruvate + 4-Hydroxybenzoate  (cytoplasm)
   Genes: PAS_chr2-2_0075

1549. Chorismate pyruvate lyase (CHRPL_no_2_fwd)
   chorismate => Pyruvate + 4-Hydroxybenzoate  (cytoplasm)
   Genes: PAS_chr3_0962

1550. trans-aconitate 3-methyltransferase (ACON3MT_no_1_fwd)
   S-Adenosyl-L-methionine + trans-Aconitate => S-Adenosyl-L-homocysteine + E-3-carboxyl-2-pentenedioate 5-methyl ester  (cytoplasm)
   Genes: PAS_chr3_0330

1551. histone-lysine N-methyltransferase, nuclear (LYSMTF1n_no_1_fwd)
   S-Adenosyl-L-methionine + Protein lysine => S-Adenosyl-L-homocysteine + Protein N6-methyl-L-lysine  (cytoplasm)
   Genes: PAS_chr1-4_0287

1552. histone-lysine N-methyltransferase, nuclear (LYSMTF2n_no_1_fwd)
   S-Adenosyl-L-methionine + Protein N6-methyl-L-lysine => S-Adenosyl-L-homocysteine + Protein N6,N6-dimethyl-L-lysine  (cytoplasm)
   Genes: PAS_chr2-2_0494

1553. histone-lysine N-methyltransferase, nuclear (LYSMTF3n_no_1_fwd)
   S-Adenosyl-L-methionine + Protein N6,N6-dimethyl-L-lysine => S-Adenosyl-L-homocysteine + Protein N6,N6,N6-trimethyl-L-lysine  (cytoplasm)
   Genes: PAS_chr2-2_0494

1554. Hydrolases (NTMELYSH_no_1_fwd)
   2 H2O + Protein N6,N6,N6-trimethyl-L-lysine => N6,N6,N6-Trimethyl-L-lysine + 2 Protein  (cytoplasm)
   Genes: PAS_chr1-4_0187

1555. Hydrolases (NTMELYSH_no_2_fwd)
   2 H2O + Protein N6,N6,N6-trimethyl-L-lysine => N6,N6,N6-Trimethyl-L-lysine + 2 Protein  (cytoplasm)
   Genes: PAS_chr4_0874

1556. histone-lysine N-methyltransferase, nuclear (LYSMTF3n_no_2_fwd)
   S-Adenosyl-L-methionine + Protein N6,N6-dimethyl-L-lysine => S-Adenosyl-L-homocysteine + Protein N6,N6,N6-trimethyl-L-lysine  (cytoplasm)
   Genes: PAS_chr3_1133

1557. histone-lysine N-methyltransferase, nuclear (LYSMTF2n_no_2_fwd)
   S-Adenosyl-L-methionine + Protein N6-methyl-L-lysine => S-Adenosyl-L-homocysteine + Protein N6,N6-dimethyl-L-lysine  (cytoplasm)
   Genes: PAS_chr3_1133

1558. histone-lysine N-methyltransferase, nuclear (LYSMTF1n_no_2_fwd)
   S-Adenosyl-L-methionine + Protein lysine => S-Adenosyl-L-homocysteine + Protein N6-methyl-L-lysine  (cytoplasm)
   Genes: PAS_chr2-2_0494

1559. histone-lysine N-methyltransferase, nuclear (LYSMTF1n_no_3_fwd)
   S-Adenosyl-L-methionine + Protein lysine => S-Adenosyl-L-homocysteine + Protein N6-methyl-L-lysine  (cytoplasm)
   Genes: PAS_chr3_1133

1560. S-Adenosyl-L-methionine:tRNA guanine N2-methyltransferase (TRNAGUAMETc_no_1_fwd)
   S-Adenosyl-L-methionine + tRNA guanine => S-Adenosyl-L-homocysteine + tRNA containing N2-methylguanine  (cytoplasm)
   Genes: PAS_chr2-1_0090

1561. adenosylmethionine decarboxylase (ADMDC_no_1_fwd)
   H+ + S-Adenosyl-L-methionine => CO2 + S-Adenosylmethioninamine  (cytoplasm)
   Genes: PAS_chr2-1_0202

1562. S-adenosylmethioninamine:cadaverine 3-aminopropyltransferase (APCADVS_no_1_fwd)
   S-Adenosylmethioninamine + Cadaverine => H+ + 5-Methylthioadenosine + Aminopropylcadaverine  (cytoplasm)
   Genes: PAS_chr2-1_0885

1563. diphthine synthase (DIPS_no_1_fwd)
   S-Adenosyl-L-methionine + 2-(3-Carboxy-3-aminopropyl)-L-histidine => H+ + S-Adenosyl-L-homocysteine + 2-[3-Carboxy-3-(methylammonio)propyl]-L-histidine  (cytoplasm)
   Genes: PAS_chr2-1_0577

1564. S-adenosyl-methionine delta-24-sterol-c-methyltransferase (SAM24MT_no_1_fwd)
   S-Adenosyl-L-methionine + zymosterol => H+ + S-Adenosyl-L-homocysteine + fecosterol  (cytoplasm)
   Genes: PAS_chr3_0371